AGORA2 Clostridium clostridioforme 90B1: CoA synthesis
Organism: Clostridium clostridioforme 90B1
10 reactions and 11 genes.

1. 2 dehydropantoate formaldehyde lyase 3 methyl 2 oxobutanoate forming
   2-Dehydropantoate <=> 3-methyl-2-oxobutanoate + formaldehyde  (cytosol)
   Genes: HMPREF1086_RS18670

2. acyl-carrier protein synthase, EC 2.7.8.7
   apoprotein + CoA => acyl carrier protein + H+ + adenosine 3,5-bismonophosphate(4-)  (cytosol)
   Genes: HMPREF1086_RS04165 or (WP_002586237.1 or HMPREF1086_RS09770)

3. 2-dehydropantoate 2-reductase, EC 1.1.1.169
   2-Dehydropantoate + H+ + NADPH => NADP+ + (R)-Pantoate  (cytosol)
   Genes: 999409.3.1757.peg or 999409.3.1845.peg

4. Pantothenate Kinase, EC 2.7.1.33
   ATP + (R)-Pantothenate => D-4-Phosphopantothenate + ADP + H+  (cytosol)
   Genes: 999409.3.657_9.peg

5. Phosphopantothenate-Cysteine Ligase, EC 6.3.2.-, 6.3.2.5
   D-4-Phosphopantothenate + ATP + L-cysteine => N-((R)-4-Phosphopantothenoyl)-L-cysteine + AMP + H+ + Diphosphate  (cytosol)
   Genes: HMPREF1086_RS03020

6. Phosphopantothenoylcysteine Decarboxylase, EC 4.1.1.36
   N-((R)-4-Phosphopantothenoyl)-L-cysteine + H+ => CO2 + Pantetheine 4-phosphate  (cytosol)
   Genes: 999409.3.658.peg

7. Phosphopantetheine Adenylyltransferase (Ec 2.7.7.3)
   ATP + H+ + Pantetheine 4-phosphate => Dephospho-CoA + Diphosphate  (cytosol)
   Genes: 999409.3.1081_15.peg

8. Dephospho Coenzyme A Kinase, EC 2.7.1.24
   ATP + Dephospho-CoA => ADP + CoA + H+  (cytosol)
   Genes: 999409.3.3829_12.peg

9. ATP:Pantothenate 4-Phosphotransferase, EC 2.7.1.33
   ATP + pantetheine <=> ADP + H+ + Pantetheine 4-phosphate  (cytosol)
   Genes: 999409.3.657_9.peg

10. (R)-4-Phosphopantothenate:L-Cysteine Ligase Ec:6.3.2.5
   D-4-Phosphopantothenate + CTP + L-cysteine => N-((R)-4-Phosphopantothenoyl)-L-cysteine + CMP + H+ + Diphosphate  (cytosol)
   Genes: 999409.3.658.peg